output (mishakula-group/BioEMMA_article): adenosylcobalamin biosynthesis from adenosylcobinamide-GDP II
Organism: an organism or community that the file does not name
4 reactions and 2 genes.

- H2O + alpha-Ribazole 5'-phosphate => Phosphate + alpha-Ribazole in the cytosol. alpha-ribazole 5-phosphate phosphatase (EC 3.1.3.73), encoded by BJKHBEAE_03141.
- alpha-Ribazole + Adenosylcobinamide-GDP <=> H+ + GMP + Calomide in the cytosol. Adenosylcobalamin 5'-phosphate synthase (EC 2.7.8.26), encoded by BJKHBEAE_00002.
- Adenosylcobinamide-GDP + N1-(5-Phospho-alpha-D-ribosyl)-5-hydroxybenzimidazole => H+ + GMP + Coalpha-[alpha-(5-hydroxybenzimidazolyl)]-Cobeta-adenosylcobamide 5'-phosphate in the cytosol. adenosylcobinamide-GDP ribazoletransferase (EC 2.7.8.26), encoded by BJKHBEAE_00002.
- H2O + Coalpha-[alpha-(5-hydroxybenzimidazolyl)]-Cobeta-adenosylcobamide 5'-phosphate => Phosphate + Coalpha-[alpha-(5-hydroxybenzimidazolyl)]-Cobeta-adenosylcobamide in the cytosol. adenosylcobalamin/?-ribazole phosphatase (EC 3.1.3.73), encoded by BJKHBEAE_03141.

Genes: BJKHBEAE_03141, BJKHBEAE_00002